One subsystem of AGORA2 Streptococcus agalactiae FSL C1 494, a genome-scale metabolic model of Streptococcus agalactiae FSL C1 494, version 2.01: 6 reactions and 6 genes.

reaction | equation | compartment | EC | gene rule | PMID
glutamate racemase | D-Glutamate <-> L-glutamate | cytosol | 5.1.1.3 | 1154783.3.970.peg | -
L-Alanine Transaminase | 2-Oxoglutarate + L-alanine <-> L-glutamate + Pyruvate | cytosol | 2.6.1.2 | 1154783.3.1043.peg | -
ATP:L-glutamate 1-phosphotransferase | ATP + L-glutamate + H+ <-> ADP + L-Glutamyl 1-phosphate | cytosol | - | WP_001096752.1 or SAG0024_RS116350 | -
Glutamine Synthetase | ATP + L-glutamate + Ammonium -> ADP + L-glutamine + H+ + phosphate | cytosol | 6.3.1.2 | 1154783.3.1286_18.peg | -
glutamate dehydrogenase (NADP) | L-glutamate + H2O + NADP+ <-> 2-Oxoglutarate + H+ + NADPH + Ammonium | cytosol | 1.4.1.4 | 1154783.3.45_8.peg | -
1-pyrroline-5-carboxylate dehydrogenase | 1-Pyrroline-5-carboxylate + 2 H2O + NAD+ -> L-glutamate + H+ + NADH | cytosol | 1.5.1.12 | - | -

Subsystem: Glutamate metabolism